Tryptophan metabolism in an organism or community that the file does not name
Subsystem of Aliivibrio_sp_A37_bc81_testmultiplegenomes (TheMEMOLab/SalmonMicrobialGenomeAtlas_SMGA), a genome-scale metabolic model of an organism or community that the file does not name. It holds 9 reactions and 9 genes.

1. Acetyl Coenzyme A C-Acetyltransferase (ACACT1r), EC 2.3.1.9
   2 Acetyl-CoA <-> Acetoacetyl-CoA + CoA  (cytosol)
   Genes: Aliivibrio_sp._A37_bc81__testmultiplegenomes.RAST.CDS.1317 or Aliivibrio_sp._A37_bc81__testmultiplegenomes.RAST.CDS.2067

2. anthranilate synthase (ANS), EC 4.1.3.27
   chorismate + L-glutamine -> anthranilate + L-glutamate + H+ + Pyruvate  (cytosol)
   Genes: Aliivibrio_sp._A37_bc81__testmultiplegenomes.RAST.CDS.445 and Aliivibrio_sp._A37_bc81__testmultiplegenomes.RAST.CDS.446

3. anthranilate phosphoribosyltransferase (ANPRT), EC 2.4.2.18
   anthranilate + 5-Phospho-alpha-D-ribose 1-diphosphate -> Diphosphate + N-(5-Phospho-D-ribosyl)anthranilate  (cytosol)
   Genes: Aliivibrio_sp._A37_bc81__testmultiplegenomes.RAST.CDS.444

4. phosphoribosylanthranilate isomerase (PRAI), EC 5.3.1.24
   N-(5-Phospho-D-ribosyl)anthranilate <-> 1-(2-Carboxyphenylamino)-1-deoxy-D-ribulose 5-phosphate  (cytosol)
   Genes: Aliivibrio_sp._A37_bc81__testmultiplegenomes.RAST.CDS.443

5. indole-3-glycerol-phosphate synthase (IGPS), EC 4.1.1.48
   1-(2-Carboxyphenylamino)-1-deoxy-D-ribulose 5-phosphate + H+ -> C-(3-Indolyl)-glycerol 3-phosphate + CO2 + H2O  (cytosol)
   Genes: Aliivibrio_sp._A37_bc81__testmultiplegenomes.RAST.CDS.443

6. tryptophan synthase (indoleglycerol phosphate) (TRPS1), EC 4.2.1.20
   C-(3-Indolyl)-glycerol 3-phosphate + L-serine -> Glyceraldehyde 3-phosphate + H2O + L-tryptophan  (cytosol)
   Genes: (Aliivibrio_sp._A37_bc81__testmultiplegenomes.RAST.CDS.440 or Aliivibrio_sp._A37_bc81__testmultiplegenomes.RAST.CDS.441) and Aliivibrio_sp._A37_bc81__testmultiplegenomes.RAST.CDS.442

7. (1S,2R)-1-C-(indol-3-yl)glycerol 3-phosphate (TRPS3r)
   C-(3-Indolyl)-glycerol 3-phosphate <-> Glyceraldehyde 3-phosphate + Indole  (cytosol)
   Genes: (Aliivibrio_sp._A37_bc81__testmultiplegenomes.RAST.CDS.440 or Aliivibrio_sp._A37_bc81__testmultiplegenomes.RAST.CDS.441) and Aliivibrio_sp._A37_bc81__testmultiplegenomes.RAST.CDS.442

8. tryptophan synthase (indole) (TRPS2), EC 4.2.1.122, 4.2.1.20
   Indole + L-serine -> H2O + L-tryptophan  (cytosol)
   Genes: (Aliivibrio_sp._A37_bc81__testmultiplegenomes.RAST.CDS.441 or Aliivibrio_sp._A37_bc81__testmultiplegenomes.RAST.CDS.440) and Aliivibrio_sp._A37_bc81__testmultiplegenomes.RAST.CDS.442

9. anthranilate synthase 2 (ANS2), EC 4.1.3.27
   chorismate + Ammonium -> anthranilate + H2O + H+ + Pyruvate  (cytosol)
   Genes: Aliivibrio_sp._A37_bc81__testmultiplegenomes.RAST.CDS.446 and Aliivibrio_sp._A37_bc81__testmultiplegenomes.RAST.CDS.445

Genes: Aliivibrio_sp._A37_bc81__testmultiplegenomes.RAST.CDS.1317, Aliivibrio_sp._A37_bc81__testmultiplegenomes.RAST.CDS.2067, Aliivibrio_sp._A37_bc81__testmultiplegenomes.RAST.CDS.444, Aliivibrio_sp._A37_bc81__testmultiplegenomes.RAST.CDS.445, Aliivibrio_sp._A37_bc81__testmultiplegenomes.RAST.CDS.446, Aliivibrio_sp._A37_bc81__testmultiplegenomes.RAST.CDS.443, Aliivibrio_sp._A37_bc81__testmultiplegenomes.RAST.CDS.440, Aliivibrio_sp._A37_bc81__testmultiplegenomes.RAST.CDS.441, Aliivibrio_sp._A37_bc81__testmultiplegenomes.RAST.CDS.442